One subsystem of Diaphorobacter-nitroreducens (paromita98/RECONSTRUCTION-OF-GENOME-SCALE-METABOLIC-MODEL), a genome-scale metabolic model of Diaphorobacter nitroreducens: 6 reactions and 5 genes.

1. S-Adenosyl-L-methionine:L-methionine S-methyltransferase, EC 2.1.1.12
   L-Methionine + S-Adenosyl-L-methionine <-> S-Adenosyl-homocysteine + S-Methyl-L-methionine  (cytosol)
   Genes: NZ_CP016278_1_3803933_3805087
   KEGG R00649; MetaNetX MNXR106626

2. L-methionine methanethiol-lyase (deaminating;2-oxobutanoate-forming), EC 4.4.1.11
   H2O + L-Methionine -> NH3 + MTTL + 2-Oxobutyrate  (cytosol)
   Genes: NZ_CP016278_1_1361499_1362770 or NZ_CP016278_1_3646229_3644937 or NZ_CP016278_1_561856_563037 or NZ_CP016278_1_653906_652641
   KEGG R00654; MetaNetX MNXR101474

3. Selenomethionine methanethiol-lyase (deaminating), EC 4.4.1.11
   H2O + Selenomethionine <-> NH3 + 2-Oxobutyrate + Methaneselenol  (cytosol)
   Genes: NZ_CP016278_1_1361499_1362770 or NZ_CP016278_1_3646229_3644937 or NZ_CP016278_1_561856_563037 or NZ_CP016278_1_653906_652641
   KEGG R04770; MetaNetX MNXR109104

4. L-methionine methanethiol-lyase, EC 4.4.1.11
   L-Methionine <-> MTTL + 2-Aminobut-2-enoate  (cytosol)
   Genes: NZ_CP016278_1_1361499_1362770 or NZ_CP016278_1_3646229_3644937 or NZ_CP016278_1_561856_563037 or NZ_CP016278_1_653906_652641
   KEGG R08635; MetaNetX MNXR112155

5. 2-Aminobut-2-enoate aminohydrolase (spontaneous), EC 4.4.1.2
   H2O + 2-Aminobut-2-enoate -> NH3 + 2-Oxobutyrate  (cytosol)
   Genes: NZ_CP016278_1_1361499_1362770 or NZ_CP016278_1_3646229_3644937 or NZ_CP016278_1_561856_563037 or NZ_CP016278_1_653906_652641
   KEGG R08637; MetaNetX MNXR112157

6. S-Adenosyl-L-methionine:L-methionine S-methyltransferase, EC 2.1.1.12
   S-Adenosyl-L-methionine + Selenomethionine -> S-Adenosyl-homocysteine + Se-Methylselenomethionine  (cytosol)
   Genes: NZ_CP016278_1_3803933_3805087
   KEGG R04772; MetaNetX MNXR109105

Subsystem: seleno-amino acid detoxification and volatilization I